Purine and Pyrimidine Biosynthesis in an organism or community that the file does not name
Subsystem of universe_bacteria (cdanielmachado/carveme), a genome-scale metabolic model of an organism or community that the file does not name. It holds 32 reactions.
The model file names no subsystems; reactions are grouped by the subsystem or pathway that their identifiers have in BiGG, VMH, KEGG or MetaCyc, so a group may be only a fragment of its pathway.

reaction | equation | compartment | EC | gene rule | PMID
Phosphoribosylaminoimidazole carboxylase (mutase rxn) | 5-amino-1-(5-phospho-D-ribosyl)imidazole-4-carboxylate ⇌ 5-phosphoribosyl-5-carboxyaminoimidazole | cytosol | 5.4.99.18 | - | -
Aminoimidazole riboside kinase | Aminoimidazole-riboside + ATP → ADP + 5-amino-1-(5-phospho-D-ribosyl)imidazole + 3 H+ | cytosol | - | - | -
Phosphoribosylaminoimidazole carboxylase | 5-amino-1-(5-phospho-D-ribosyl)imidazole + ATP + Bicarbonate → 5-phosphoribosyl-5-carboxyaminoimidazole + ADP + H+ + Phosphate | cytosol | 6.3.4.18 | - | -
Aspartate carbamoyltransferase | L-Aspartate + Carbamoyl phosphate → N-Carbamoyl-L-aspartate + H+ + Phosphate | cytosol | 2.1.3.2 | - | -
Dihydroorotase | (S)-Dihydroorotate + H2O ⇌ N-Carbamoyl-L-aspartate + H+ | cytosol | 3.5.2.3 | - | -
MNXR70450 | H2O + NAD+ + Uracil ⇌ Barbiturate + H+ + NADH | cytosol | - | - | -
CTP synthase (glutamine) | ATP + L-Glutamine + H2O + UTP → ADP + CTP + L-Glutamate + 2 H+ + Phosphate | cytosol | 6.3.4.2 | - | -
Dihydoorotic acid dehydrogenase (quinone8) | (S)-Dihydroorotate + Ubiquinone-8 → Orotate + Ubiquinol-8 | cytosol | - | - | -
Orotate phosphoribosyltransferase | Orotidine 5'-phosphate + Diphosphate ⇌ Orotate + 5-Phospho-alpha-D-ribose 1-diphosphate | cytosol | 2.4.2.10 | - | -
Glutamine phosphoribosyldiphosphate amidotransferase | L-Glutamine + H2O + 5-Phospho-alpha-D-ribose 1-diphosphate → L-Glutamate + Diphosphate + 5-Phospho-beta-D-ribosylamine | cytosol | 2.4.2.14 | - | -
Phosphoribosylglycinamide synthase | ATP + Glycine + 5-Phospho-beta-D-ribosylamine ⇌ ADP + N1-(5-Phospho-D-ribosyl)glycinamide + H+ + Phosphate | cytosol | 6.3.4.13 | - | -
Phosphoribosylglycinamide formyltransferase | 10-Formyltetrahydrofolate + N1-(5-Phospho-D-ribosyl)glycinamide ⇌ N2-Formyl-N1-(5-phospho-D-ribosyl)glycinamide + H+ + 5,6,7,8-Tetrahydrofolate | cytosol | 2.1.2.2 | - | -
Phosphoribosylformylglycinamidine synthase | ATP + N2-Formyl-N1-(5-phospho-D-ribosyl)glycinamide + L-Glutamine + H2O → ADP + 2-(Formamido)-N1-(5-phospho-D-ribosyl)acetamidine + L-Glutamate + 2 H+ + Phosphate | cytosol | 6.3.5.3 | - | -
Phosphoribosylaminoimidazole synthase | ATP + 2-(Formamido)-N1-(5-phospho-D-ribosyl)acetamidine → ADP + 5-amino-1-(5-phospho-D-ribosyl)imidazole + H+ + Phosphate | cytosol | 6.3.3.1 | - | -
Phosphoribosylaminoimidazolecarboxamide formyltransferase | 10-Formyltetrahydrofolate + 5-Amino-1-(5-Phospho-D-ribosyl)imidazole-4-carboxamide ⇌ 5-Formamido-1-(5-phospho-D-ribosyl)imidazole-4-carboxamide + 5,6,7,8-Tetrahydrofolate | cytosol | 2.1.2.3 | - | -
IMP cyclohydrolase | H2O + IMP ⇌ 5-Formamido-1-(5-phospho-D-ribosyl)imidazole-4-carboxamide | cytosol | 2.1.2.3, 3.5.4.10 | - | -
GAR transformylase-T | ATP + Formate + N1-(5-Phospho-D-ribosyl)glycinamide → ADP + N2-Formyl-N1-(5-phospho-D-ribosyl)glycinamide + H+ + Phosphate | cytosol | 2.1.2.- | - | -
Dihydroorotic acid (menaquinone-8) | (S)-Dihydroorotate + Menaquinone 8 → Menaquinol 8 + Orotate | cytosol | - | - | -
Dihydoorotic acid dehydrogenase  irreversible | (S)-Dihydroorotate + O2 → Hydrogen peroxide + Orotate | cytosol | 1.3.99.11 | - | -
Orotidine-5'-phosphate decarboxylase | H+ + Orotidine 5'-phosphate → CO2 + UMP | cytosol | 4.1.1.23 | - | -
Phosphoribosylaminoimidazolesuccinocarboxamide synthase | 5-amino-1-(5-phospho-D-ribosyl)imidazole-4-carboxylate + L-Aspartate + ATP → (S)-2-[5-Amino-1-(5-phospho-D-ribosyl)imidazole-4-carboxamido]succinate + ADP + H+ + Phosphate | cytosol | 6.3.2.6 | - | -
Adenylosuccinate lyase | (S)-2-[5-Amino-1-(5-phospho-D-ribosyl)imidazole-4-carboxamido]succinate ⇌ 5-Amino-1-(5-Phospho-D-ribosyl)imidazole-4-carboxamide + Fumarate | cytosol | 4.3.2.2 | - | -
Adenylsuccinate lyase | N6-(1,2-Dicarboxyethyl)-AMP ⇌ AMP + Fumarate | cytosol | 4.3.2.2 | - | -
Fumarate dependent DHORD | (S)-Dihydroorotate + Fumarate → Orotate + Succinate | cytosol | 1.3.98.1 | - | -
Pseudouridine kinase | ATP + Pseudouridine → ADP + H+ + Pseudouridine 5 phosphate | cytosol | - | - | -
YUMP synthetase | Alpha-D-Ribose 5-phosphate + Uracil ⇌ H2O + Pseudouridine 5 phosphate | cytosol | - | - | -
Adenylosuccinate synthase | L-Aspartate + GTP + IMP → N6-(1,2-Dicarboxyethyl)-AMP + GDP + 2 H+ + Phosphate | cytosol | 6.3.4.4 | - | -
Guanylate kinase  GMPdATP | DATP + GMP ⇌ DADP + GDP | cytosol | 2.7.4.8 | - | -
GMP reductase | GMP + 2 H+ + NADPH → IMP + NADP+ + Ammonium | cytosol | 1.7.1.7 | - | -
IMP dehydrogenase | H2O + IMP + NAD+ → H+ + NADH + Xanthosine 5'-phosphate | cytosol | 1.1.1.205 | - | -
GMP synthase | ATP + Ammonium + Xanthosine 5'-phosphate → AMP + GMP + 2 H+ + Diphosphate | cytosol | 6.3.5.2 | - | -
GMP synthase | ATP + L-Glutamine + H2O + Xanthosine 5'-phosphate → AMP + L-Glutamate + GMP + 2 H+ + Diphosphate | cytosol | 6.3.5.2 | - | -